One subsystem of 1950444.0 (lanl/friendlyNets), a genome-scale metabolic model of Bacteroidales bacterium UBA2295: 9 reactions and 5 genes.
The model file names no subsystems; reactions are grouped by the subsystem or pathway that their identifiers have in BiGG, VMH, KEGG or MetaCyc, so a group may be only a fragment of its pathway.

reaction | equation | compartment | EC | gene rule | PMID
D-ribulose 5-phosphate formate-lyase (L-3,4-dihydroxybutan-2-one 4-phosphate-forming) | D-Ribulose5-phosphate -> Formate + 3-4-dihydroxy-2-butanone4-phosphate + H+ | cytosol | 4.1.99.12 | MDA3822822.1 | -
5-amino-6-(D-ribitylamino)uracil butanedionetransferase | 4--1-D-Ribitylamino-5-aminouracil + 3-4-dihydroxy-2-butanone4-phosphate -> 6-7-Dimethyl-8--1-D-ribityllumazine + 2 H2O + Phosphate + H+ | cytosol | 2.5.1.78 | MDA3821635.1 | -
6,7-Dimethyl-8-(1-D-ribityl)lumazine:6,7-dimethyl-8-(1-D-ribityl)lumazine 2,3-butanediyltransferase | H+ + 2 6-7-Dimethyl-8--1-D-ribityllumazine -> Riboflavin + 4--1-D-Ribitylamino-5-aminouracil | cytosol | 2.5.1.9 | MDA3821530.1 | -
ATP:riboflavin 5'-phosphotransferase | Riboflavin + ATP -> FMN + ADP + H+ | cytosol | 2.7.1.26 | MDA3823394.1 | -
ATP:FMN adenylyltransferase | ATP + FMN -> PPi + FAD | cytosol | 2.7.7.2 | MDA3823394.1 | -
GTP 7,8-8,9-dihydrolase (diphosphate-forming) | 3 H2O + GTP -> 2,5-Diamino-6-(5'-phosphoribosylamino)-4-pyrimidineone + PPi + Formate + 3 H+ | cytosol | 3.5.4.25 | MDA3822822.1 | -
2,5-Diamino-6-hydroxy-4-(5-phosphoribosylamino)-pyrimidine 2-aminohydrolase | H2O + H+ + 2,5-Diamino-6-(5'-phosphoribosylamino)-4-pyrimidineone -> 5-Amino-6--5-phosphoribosylaminouracil + NH3 | cytosol | 3.5.4.26 | MDA3821967.1 | -
5-amino-6-(5-phosphoribitylamino)uracil:NADP+ 1'-oxidoreductase | 5-Amino-6--5-phosphoribitylaminouracil + NADP <-> NADPH + H+ + 5-Amino-6--5-phosphoribosylaminouracil | cytosol | 1.1.1.193 | MDA3821967.1 | -
2,5-diamino-6-ribitylamino-4(3H)-pyrimidinone 5'-phosphate deaminase | 2,5-diamino-6-ribitylamino-4(3H)-pyrimidinone 5'-phosphate + H2O + H+ -> NH3 + 5-Amino-6--5-phosphoribitylaminouracil | cytosol | 3.5.4.- | MDA3821967.1 | -

Subsystem: Riboflavin metabolism